Phosphatidylethanolamine Biosynthesis PE(14:0/20:1(11Z)) (SMP0082246, PW083264)

Organism: Bos taurus
Category: Metabolite Pathway / Metabolic
Propagated by homology from SMP0015069

Steps
1. Ethanolamine + Adenosine triphosphate => Adenosine diphosphate + Hydrogen Ion + O-Phosphoethanolamine; catalysed by Choline kinase alpha (CHKA); EC 2.7.1.82
2. Cytidine triphosphate + O-Phosphoethanolamine => CDP-Ethanolamine + Pyrophosphate; catalysed by Ethanolamine-phosphate cytidylyltransferase (PCYT2); EC 2.7.7.14
3. CDP-Ethanolamine + DG(14:0/20:1(11Z)/0:0) => Cytidine monophosphate + PE(14:0/20:1(11Z)); catalysed by Ethanolaminephosphotransferase 1 (SELENOI)
4. Transport: PE(14:0/20:1(11Z)) [Endoplasmic Reticulum Membrane] => PE(14:0/20:1(11Z)) [Mitochondrial Inner Membrane]
5. PC(14:0/20:1(11Z)) + L-Serine => PS(14:0/20:1(11Z)) + Choline; catalysed by Phosphatidylserine synthase 1 (PTDSS1); EC 2.7.8.-
6. Transport: PS(14:0/20:1(11Z)) [Endoplasmic Reticulum Membrane] => PS(14:0/20:1(11Z)) [Mitochondrial Inner Membrane]
7. PS(14:0/20:1(11Z)) => PE(14:0/20:1(11Z)) + Carbon dioxide; catalysed by Phosphatidylserine decarboxylase proenzyme, mitochondrial (PISD)

Linked pathways
Phosphatidylcholine Biosynthesis via PC(14:0/20:1(11Z))

Proteins
Phosphatidylserine decarboxylase proenzyme, mitochondrial (PISD, Q58DH2); Ethanolamine-phosphate cytidylyltransferase (PCYT2, Q5EA75); Choline kinase alpha (CHKA, F1MI39); Phosphatidylserine synthase 1 (PTDSS1, Q2KHY9); Ethanolaminephosphotransferase 1 (SELENOI, Q17QM4)

Metabolites
Adenosine diphosphate; Adenosine triphosphate; CDP-Ethanolamine; Carbon dioxide; Choline; Cytidine monophosphate; Cytidine triphosphate; DG(14:0/20:1(11Z)/0:0); Ethanolamine; Hydrogen Ion; L-Serine; O-Phosphoethanolamine; PC(14:0/20:1(11Z)); PE(14:0/20:1(11Z)); PS(14:0/20:1(11Z)); Pyrophosphate

Summary
Phosphatidylethanolamines (PE) are a class of phospholipids that incorporate a phosphoric acid headgroup into a diacylglycerol backbone. They are the second most abundant phospholipid in eukaryotic cell membranes, and contrary to phosphatidylcholine, it is concentrated with phosphatidylserine in the cell membrane's inner leaflet. In the visualization, all enzymes that are dark green in colour are membrane-localized. The first pathway synthesizes phosphatidylethanolamine from ethanolamine via the Kennedy pathway. First, the cytosol-localized enzyme choline/ethanolamine kinase catalyzes the conversion of choline into phosphocholine. Second, choline-phosphate cytidylyltransferase, localized to the endoplasmic reticulum membrane, catalyzes the conversion of phosphocholine to CDP-choline. Last, choline/ethanolaminephosphotransferase catalyzes phosphatidylcholine biosynthesis from CDP-choline. It requires either magnesium or manganese ions as cofactors. Phosphatidylethanolamine is also synthesized from phosphatidylserine at the mitochondrial inner membrane by phosphatidylserine decarboxylase. Phosphatidylserine, itself, is synthesized using a base-exchange reaction with phosphatidylcholine. This reaction is catalyzed by phosphatidylserine synthase which is located in the endoplasmic reticulum membrane.

References
PMID 19393038, PMID 16305752, PMID 6859873